# Cardiolipin Biosynthesis CL(10:0/a-13:0/a-13:0/15:0) (PW181032)

Organism: Homo sapiens
Category: Metabolic

## Summary
Cardiolipin (CL) is an important component of the inner mitochondrial membrane where it constitutes about 20% of the total lipid composition. It is essential for the optimal function of numerous enzymes that are involved in mitochondrial energy metabolism (Wikipedia). Cardiolipin biosynthesis occurs mainly in the mitochondria, but there also exists an alternative synthesis route for CDP-diacylglycerol that takes place in the endoplasmic reticulum. This second route may supplement this pathway. All membrane-localized enzymes are coloured dark green in the image. First, dihydroxyacetone phosphate (or glycerone phosphate) from glycolysis is used by the cytosolic enzyme glycerol-3-phosphate dehydrogenase [NAD(+)] to synthesize sn-glycerol 3-phosphate. Second, the mitochondrial outer membrane enzyme glycerol-3-phosphate acyltransferase esterifies an acyl-group to the sn-1 position of sn-glycerol 3-phosphate to form 1-acyl-sn-glycerol 3-phosphate (lysophosphatidic acid or LPA). Third, the enzyme 1-acyl-sn-glycerol-3-phosphate acyltransferase converts LPA into phosphatidic acid (PA or 1,2-diacyl-sn-glycerol 3-phosphate) by esterifying an acyl-group to the sn-2 position of the glycerol backbone. PA is then transferred to the inner mitochondrial membrane to continue cardiolipin synthesis. Fourth, magnesium-dependent phosphatidate cytidylyltransferase catalyzes the conversion of PA into CDP-diacylglycerol. Fifth, CDP-diacylglycerol--glycerol-3-phosphate 3-phosphatidyltransferase synthesizes phosphatidylglycerophosphate (PGP). Sixth, phosphatidylglycerophosphatase and protein-tyrosine phosphatase dephosphorylates PGP to form phosphatidylglycerol (PG). Last, cardiolipin synthase catalyzes the synthesis of cardiolipin by transferring a phosphatidyl group from a second CDP-diacylglycerol to PG. It requires a divalent metal cation cofactor.

## Reactions among these elements
1. Dihydroxyacetone phosphate + NADH => Glycerol 3-phosphate + NAD; enzyme: Glycerol-3-phosphate dehydrogenase [NAD(+)], cytoplasmic (GPD1)
2. Decanoyl-CoA + Glycerol 3-phosphate => Coenzyme A + LysoPA(10:0/0:0); enzyme: Glycerol-3-phosphate acyltransferase (GPAM), glycerol-3-phosphate acyltransferase
3. LysoPA(10:0/0:0) + Anteisotridecanoyl-CoA => Coenzyme A + PA(10:0/a-13:0); enzyme: 1-Acyl-sn-glycerol-3-phosphate acyltransferase epsilon

## Proteins
Glycerol-3-phosphate dehydrogenase [NAD(+)], cytoplasmic (GPD1, P21695); 1-Acyl-sn-glycerol-3-phosphate acyltransferase epsilon (AGPAT5, Q9NUQ2); Phosphatidate cytidylyltransferase 2 (CDS2, O95674); CDP-diacylglycerol--glycerol-3-phosphate 3-phosphatidyltransferase, mitochondrial (PGS1, Q32NB8); Phosphatidylglycerophosphatase and protein-tyrosine phosphatase 1 (PTPMT1, Q8WUK0); Cardiolipin synthase (CRLS1, Q9UJA2); Glycerol-3-phosphate acyltransferase

## Genes in the diagram
GPAM

## Metabolites
Anteisotridecanoyl-CoA; Coenzyme A; Cytidine monophosphate; Cytidine triphosphate; Decanoyl-CoA; Dihydroxyacetone phosphate; Glycerol 3-phosphate; Hydrogen Ion; LysoPA(10:0/0:0); NAD; NADH; PA(10:0/a-13:0); PG(16:0/16:0); Phosphate; Pyrophosphate; Water

## References
PMID 16678169, PMID 21173190, PMID 22409430, PMID 16460752